Inorganic Ion Transport and Metabolism in Actinosynnema mirum DSM 43827
Subsystem of KBase model GCF_000023245.1, a genome-scale metabolic model of Actinosynnema mirum DSM 43827. It holds 11 reactions and 24 genes.
The model file names no subsystems; reactions are grouped by the subsystem or pathway that their identifiers have in BiGG, VMH, KEGG or MetaCyc, so a group may be only a fragment of its pathway.

1. nitrite transport in via proton symport, reversible (rxn05625_c0)
   H+ [extracellular space] + Nitrite [extracellular space] <-> H+ [cytosol] + Nitrite [cytosol]
   Genes: AMIR_RS04190 and AMIR_RS13220

2. Cadmium-translocating P-type ATPase (rxn05516_c0), EC 3.6.3.3, 3.6.3.46, 3.A.3.-.-
   H2O [cytosol] + ATP [cytosol] + Cd2+ [cytosol] -> ADP [cytosol] + Phosphate [cytosol] + H+ [cytosol] + Cd2+ [extracellular space]
   Genes: AMIR_RS21340 and AMIR_RS33685 and AMIR_RS15515 and AMIR_RS13855 and AMIR_RS15480 and AMIR_RS25295

3. FMNH2-dependent monooxygenase (sulfoacetate) (rxn08471_c0)
   O2 + FMNH2 + Sulfoacetate -> H2O + Glyoxalate + FMN + H+ + Sulfite  (cytosol)
   Genes: AMIR_RS21480 and AMIR_RS34230

4. phosphate-transporting ATPase (rxn05145_c0), EC 3.6.3.27, 3.A.1.7.-, 7.3.2.1
   H2O [cytosol] + ATP [cytosol] + Phosphate [extracellular space] <-> ADP [cytosol] + 2 Phosphate [cytosol] + H+ [cytosol]
   Genes: AMIR_RS33795 and AMIR_RS33805 and AMIR_RS33810 and AMIR_RS13265 and AMIR_RS13260 and AMIR_RS33800

5. zinc transport via ABC system (rxn05150_c0), EC 3.A.1.15.-, 7.2.2.s
   H2O [cytosol] + ATP [cytosol] + Zn2+ [extracellular space] -> ADP [cytosol] + Phosphate [cytosol] + Zn2+ [cytosol] + H+ [cytosol]
   Genes: AMIR_RS01800 and AMIR_RS23700 and AMIR_RS01795 and AMIR_RS01790 and AMIR_RS23710

6. K(+)-importing ATPase (rxn10168_c0), EC 3.6.3.10, 3.6.3.12, 7.2.2.d
   H2O [cytosol] + ATP [cytosol] + K+ [extracellular space] -> ADP [cytosol] + Phosphate [cytosol] + H+ [cytosol] + K+ [cytosol]
   Genes: AMIR_RS16150 or AMIR_RS16155 or AMIR_RS16145

7. FMN-dependent monooxygenase (taurine) (rxn05737_c0), EC 1.14.14.5
   O2 + Taurine + FMNH2 -> H2O + FMN + H+ + Sulfite + Aminoacetaldehyde  (cytosol)
   Genes: AMIR_RS21480 and AMIR_RS34230

8. ATP phosphohydrolase (ferric-ion-transporting) (rxn05195_c0), EC 3.6.3.30, 7.2.2.e
   H2O [cytosol] + ATP [cytosol] + fe3 [extracellular space] -> ADP [cytosol] + Phosphate [cytosol] + H+ [cytosol] + fe3 [cytosol]

9. Mercury (Hg+2) ABC transporter (rxn10343_c0)
   H2O [cytosol] + ATP [cytosol] + Hg2+ [cytosol] -> ADP [cytosol] + Phosphate [cytosol] + H+ [cytosol] + Hg2+ [extracellular space]
   Genes: AMIR_RS21340 and AMIR_RS33685 and AMIR_RS15515 and AMIR_RS13855 and AMIR_RS15480 and AMIR_RS25295

10. FMNH2-dependent monooxygenase (ethanesulfonate) (rxn08469_c0)
   O2 + FMNH2 + ethanesulfonate -> H2O + FMN + H+ + Acetaldehyde + Sulfite  (cytosol)
   Genes: AMIR_RS21480 and AMIR_RS34230

11. FMNH2-dependent monooxygenase (rxn08467_c0), EC 1.14.14.5
   O2 + FMNH2 + Isethionate -> H2O + FMN + H+ + Sulfite + Glycolaldehyde  (cytosol)
   Genes: AMIR_RS21480 and AMIR_RS34230